A KEGG organism pathway
Organism: Tropheryma whipplei TW08/27 (Prokaryotes > Bacteria > Actinomycetota > Tropheryma)
Genes are placed on KEGG's reference pathway by orthology. The organism may not use every step.

[Reaction sequence 1]
1. D-Fructose 6-phosphate <=> D-Mannose 6-phosphate. D-Mannose 6-phosphate <=> D-Fructose 6-phosphate (R00772, EC 5.3.1.8). Catalysed by mannose-6-phosphate isomerase: manA (TW133).
2. D-Mannose 6-phosphate <=> D-Mannose 1-phosphate (R01818, EC 5.4.2.8). Catalysed by phosphomannomutase: TW017, manB (TW137).
3. D-Mannose 1-phosphate => GDP-mannose. GTP + D-Mannose 1-phosphate <=> Diphosphate + GDP-mannose (R00885, EC 2.7.7.13). Catalysed by mannose-1-phosphate guanylyltransferase: TW414.

[Further reactions]
D-Glyceraldehyde 3-phosphate <=> Glycerone phosphate (R01015, EC 5.3.1.1). Catalysed by triosephosphate isomerase (TIM): tpiA (TW470).
D-Allose 6-phosphate <=> D-Allulose 6-phosphate (R09030, EC 5.3.1.6). Catalysed by ribose 5-phosphate isomerase B: rpiB (TW373).

The pathway described above: Fructose and mannose metabolism - Tropheryma whipplei TW08/27
KEGG pathway tws00051
Class: Metabolism > Carbohydrate metabolism

[Modules complete in this genome]
GDP-Man biosynthesis, Fru-6P => GDP-Man (M01000)
